Path2Models BMID000000142610: Phenylalanine, tyrosine and tryptophan biosynthesis
Organism: Salmonella enterica subsp. enterica serovar Typhimurium str. U288
35 reactions and 45 genes.
The model assigns no subsystems; reactions are grouped by the KEGG pathway of their KEGG reaction, so a group may be only a fragment of its pathway. Arrows are two-way because the pipeline did not curate directions.

reaction | equation | compartment | EC | gene rule | PMID
L-tyrosine:2-oxoglutarate aminotransferase | 2-oxoglutarate + L-tyrosine zwitterion ⇌ 3-(4-hydroxyphenyl)pyruvate + L-glutamate | intracellular | 2.6.1.1, 2.6.1.5, 2.6.1.57, 2.6.1.9 | STU288_06750 or STU288_21335 | -
Prephenate:NAD+ oxidoreductase(decarboxylating) | prephenate + NAD(+) ⇌ NADH(2-) + CO(2) + 3-(4-hydroxyphenyl)pyruvate | intracellular | 1.3.1.12, 1.3.1.43, 1.3.1.52 | STU288_13510 or MetaCyc_GH9O_3372_MONOMER | -
Prephenate:NADP+ oxidoreductase(decarboxylating) | CO(2) + 3-(4-hydroxyphenyl)pyruvate + NADPH ⇌ NADP(+) + prephenate | intracellular | 1.3.1.13, 1.3.1.43 | STU288_13510 or MetaCyc_GH9O_3372_MONOMER | -
Shikimate:NADP+ 3-oxidoreductase | H(+) + NADPH + 3-Dehydroshikimate ⇌ NADP(+) + shikimate | intracellular | 1.1.1.25, 1.1.1.282 | STU288_03120 or STU288_17205 or STU288_19525 or MetaCyc_GH9O_1971_MONOMER or MetaCyc_GH9O_4233_MONOMER or MetaCyc_GH9O_4790_MONOMER | -
L-quinate:NADP+ 3-oxidoreductase | H(+) + (-)-3-dehydroquinate + NADPH ⇌ (-)-quinate + NADP(+) | intracellular | 1.1.1.282 | STU288_03120 or MetaCyc_GH9O_1971_MONOMER | -
L-quinate:NAD+ 3-oxidoreductase | H(+) + NADH(2-) + (-)-3-dehydroquinate ⇌ (-)-quinate + NAD(+) | intracellular | 1.1.1.24, 1.1.1.282 | STU288_03120 | -
shikimate:NAD+ 3-oxidoreductase | H(+) + NADH(2-) + 3-Dehydroshikimate ⇌ shikimate + NAD(+) | intracellular | 1.1.1.-, 1.1.1.25, 1.1.1.282 | STU288_03120 or STU288_17205 or STU288_19525 | -
L-phenylalanine:NAD+ oxidoreductase (deaminating) | H2O + NAD(+) + L-phenylalanine ⇌ H(+) + NADH(2-) + NH4(+) + keto-phenylpyruvate | intracellular | 1.4.1.20, 1.4.1.9 | STU288_06750 or STU288_21335 | -
chorismate pyruvate-lyase (amino-accepting; anthranilate-forming) | H(+) + anthranilate + H2O + pyruvate ⇌ NH4(+) + chorismate(2-) | intracellular | 4.1.3.27 | STU288_04995 or STU288_05000 | -
5-O-(1-Carboxyvinyl)-3-phosphoshikimate phosphate-lyase (chorismate-forming) | chorismate(2-) + phosphate ⇌ 5-O-(1-carboxylatovinyl)-3-phosphonatoshikimate | intracellular | 4.2.3.5 | STU288_08305 or MetaCyc_GH9O_584_MONOMER | -
Phosphoenolpyruvate:3-phosphoshikimate 5-O-(1-carboxyvinyl)-transferase | 3-phosphoshikimate + phosphoenolpyruvate ⇌ 5-O-(1-carboxylatovinyl)-3-phosphonatoshikimate + phosphate | intracellular | 2.5.1.19 | STU288_09715 or MetaCyc_GH9O_2535_MONOMER | -
Chorismate pyruvate-lyase (amino-accepting) | H(+) + anthranilate + pyruvate + L-glutamate ⇌ chorismate(2-) + L-glutamine zwitterion | intracellular | 4.1.3.27 | STU288_04995 or STU288_05000 or MetaCyc_GH9O_1519_MONOMER or MetaCyc_GH9O_5205_MONOMER | -
Chorismate pyruvatemutase | chorismate(2-) ⇌ prephenate | intracellular | 5.4.99.5 | STU288_02665 or STU288_13500 or STU288_13510 or MetaCyc_GH9O_2086_MONOMER or MetaCyc_GH9O_3370_MONOMER or MetaCyc_GH9O_3372_MONOMER | -
prephenate hydro-lyase (decarboxylating; phenylpyruvate-forming) | H(+) + prephenate ⇌ CO(2) + H2O + keto-phenylpyruvate | intracellular | 1.3.1.12, 4.2.1.51, 4.2.1.91 | STU288_13500 or MetaCyc_GH9O_3370_MONOMER | -
1-(2-Carboxyphenylamino)-1-deoxy-D-ribulose-5-phosphate carboxy-lyase(cyclizing) | H(+) + 1-(2-carboxylatophenylamino)-1-deoxy-D-ribulose 5-phosphate(3-) ⇌ CO(2) + H2O + (1S,2R)-1-C-(indol-3-yl)glycerol 3-phosphate(2-) | intracellular | 4.1.1.48 | STU288_05005 or MetaCyc_GH9O_1517_MONOMER | -
L-serine hydro-lyase [adding 1-C-(indol-3-yl)glycerol 3-phosphate; L-tryptophan and glyceraldehyde-3-phosphate-forming] | H2O + D-glyceraldehyde 3-phosphate + L-tryptophan zwitterion ⇌ L-serine + (1S,2R)-1-C-(indol-3-yl)glycerol 3-phosphate(2-) | intracellular | 4.2.1.20 | STU288_05010 or STU288_05015 or MetaCyc_GH9O_1516_MONOMER | -
(1S,2R)-1-C-(indol-3-yl)glycerol 3-phosphate D-glyceraldehyde-3-phosphate-lyase | indole + D-glyceraldehyde 3-phosphate ⇌ (1S,2R)-1-C-(indol-3-yl)glycerol 3-phosphate(2-) | intracellular | 4.1.2.8, 4.2.1.20 | STU288_05015 or MetaCyc_GH9O_1515_MONOMER or MetaCyc_GH9O_1516_MONOMER | -
L-serine hydro-lyase (adding indole; L-tryptophan-forming) | H2O + L-tryptophan zwitterion ⇌ indole + L-serine | intracellular | 4.2.1.122, 4.2.1.20 | STU288_05010 or STU288_05015 or MetaCyc_GH9O_1516_MONOMER | -
L-arogenate hydro-lyase (decarboxylating; L-phenylalanine-forming) | H(+) + L-arogenate(1-) ⇌ CO(2) + H2O + L-phenylalanine | intracellular | 4.2.1.51, 4.2.1.91 | STU288_13500 | -
L-Phenylalanine:2-oxoglutarate aminotransferase | 2-oxoglutarate + L-phenylalanine ⇌ keto-phenylpyruvate + L-glutamate | intracellular | 2.6.1.1, 2.6.1.24, 2.6.1.42, 2.6.1.5, 2.6.1.57, 2.6.1.58, 2.6.1.60, 2.6.1.7, 2.6.1.9 | STU288_21335 or STU288_06750 or MetaCyc_GH9O_2512_MONOMER or MetaCyc_GH9O_5222_MONOMER | -
L-arogenate:2-oxoglutarate aminotransferase | 2-oxoglutarate + L-arogenate(1-) ⇌ prephenate + L-glutamate | intracellular | 2.6.1.79 | STU288_21335 | -
L-arogenate:2-oxoglutarate aminotransferase | oxaloacetate + L-arogenate(1-) ⇌ L-aspartate(1-) + prephenate | intracellular | 2.6.1.57, 2.6.1.78 | STU288_21335 | -
L-Phenylalanine:oxygen oxidoreductase (deaminating) | H2O + dioxygen + L-phenylalanine ⇌ NH4(+) + keto-phenylpyruvate + hydrogen peroxide | intracellular | 1.4.3.2 | STU288_06750 or STU288_21335 | -
L-Tyrosine:oxygen oxidoreductase (deaminating) | H(+) + H2O + dioxygen + L-tyrosine zwitterion ⇌ H(+) + NH4(+) + 3-(4-hydroxyphenyl)pyruvate + hydrogen peroxide | intracellular | 1.4.3.2 | STU288_06750 or STU288_21335 | -
L-tyrosine:pyruvate aminotransferase | pyruvate + L-tyrosine zwitterion ⇌ 3-(4-hydroxyphenyl)pyruvate + L-alanine zwitterion | intracellular | 2.6.1.58 | STU288_06750 or STU288_21335 | -
L-phenylalanine:pyruvate aminotransferase | pyruvate + L-phenylalanine ⇌ keto-phenylpyruvate + L-alanine zwitterion | intracellular | 2.6.1.58 | STU288_06750 or STU288_21335 | -
ATP:shikimate 3-phosphotransferase | H(+) + 3-phosphoshikimate + ADP ⇌ ATP + shikimate | intracellular | 2.7.1.71 | STU288_12450 or STU288_17635 or MetaCyc_GH9O_3195_MONOMER | -
Shikimate:pyrroloquinoline-quinone 3-oxidoreductase | 3-Dehydroshikimate + pyrroloquinoline quinol(3-) ⇌ pyrroloquinoline quinone + shikimate | intracellular | 1.1.5.8, 1.1.99.25 | STU288_03120 or STU288_17205 or STU288_19525 | -
Phosphoenolpyruvate:D-erythrose-4-phosphate C-(1-carboxyvinyl)transferase (phosphate hydrolysing, 2-carboxy-2-oxoethyl-forming) | H2O + D-erythrose 4-phosphate(2-) + phosphoenolpyruvate ⇌ 7-phospho-2-dehydro-3-deoxy-D-arabino-heptonate + phosphate | intracellular | 2.5.1.54, 4.1.2.15 | STU288_03055 or STU288_10625 or STU288_13515 or MetaCyc_GH9O_1986_MONOMER or MetaCyc_GH9O_2760_MONOMER or MetaCyc_GH9O_3373_MONOMER | -
2-Dehydro-3-deoxy-D-arabino-heptonate 7-phosphate phosphate-lyase (cyclyzing) | (-)-3-dehydroquinate + phosphate ⇌ 7-phospho-2-dehydro-3-deoxy-D-arabino-heptonate | intracellular | 4.2.3.4, 4.6.1.3 | STU288_17630 or MetaCyc_GH9O_4327_MONOMER | -
N-(5-Phospho-D-ribosyl)anthranilate:pyrophosphate phosphoribosyl-transferase | anthranilate + 5-phosphoribosyl diphosphate ⇌ diphosphate(3-) + N-(5-phosphonato-beta-D-ribosyl)anthranilate | intracellular | 2.4.2.18 | STU288_05000 or MetaCyc_GH9O_1518_MONOMER | -
N-(5-Phospho-beta-D-ribosyl)anthranilate ketol-isomerase | N-(5-phosphonato-beta-D-ribosyl)anthranilate ⇌ 1-(2-carboxylatophenylamino)-1-deoxy-D-ribulose 5-phosphate(3-) | intracellular | 5.3.1.24 | STU288_05005 or MetaCyc_GH9O_1517_MONOMER | -
3-Dehydroquinate hydro-lyase | H2O + 3-Dehydroshikimate ⇌ (-)-3-dehydroquinate | intracellular | 4.2.1.10 | STU288_03115 or MetaCyc_GH9O_1972_MONOMER | -
3-dehydroshikimate hydro-lyase | 3-Dehydroshikimate ⇌ H2O + 3,4-dihydroxybenzoate | intracellular | 4.2.1.118 | - | -
2-oxopropanal:D-fructose 1,6-bisphosphate glycerone-phosphotransferase | methylglyoxal + D-fructofuranose 1,6-bisphosphate(4-) ⇌ 1-deoxy-D-threo-hexo-2,5-diulose 6-phosphate + D-glyceraldehyde 3-phosphate | intracellular | 2.2.1.11 | MetaCyc_GH9O_4688_MONOMER | -

Genes: STU288_05010, STU288_05015, MetaCyc_GH9O_1516_MONOMER, STU288_06750, STU288_21335, MetaCyc_GH9O_2512_MONOMER, MetaCyc_GH9O_5222_MONOMER, STU288_03055, STU288_10625, STU288_13515, MetaCyc_GH9O_1986_MONOMER, MetaCyc_GH9O_2760_MONOMER, MetaCyc_GH9O_3373_MONOMER, STU288_03120, STU288_17205, STU288_19525, MetaCyc_GH9O_1971_MONOMER, MetaCyc_GH9O_4233_MONOMER, MetaCyc_GH9O_4790_MONOMER, STU288_08305, MetaCyc_GH9O_584_MONOMER, MetaCyc_GH9O_1515_MONOMER, STU288_05005, MetaCyc_GH9O_1517_MONOMER, STU288_05000, MetaCyc_GH9O_1518_MONOMER, STU288_04995, MetaCyc_GH9O_1519_MONOMER, MetaCyc_GH9O_5205_MONOMER, STU288_02665, STU288_13500, STU288_13510, MetaCyc_GH9O_2086_MONOMER, MetaCyc_GH9O_3370_MONOMER, MetaCyc_GH9O_3372_MONOMER, STU288_09715, MetaCyc_GH9O_2535_MONOMER, STU288_12450, STU288_17635, MetaCyc_GH9O_3195_MONOMER, STU288_03115, MetaCyc_GH9O_1972_MONOMER, STU288_17630, MetaCyc_GH9O_4327_MONOMER, MetaCyc_GH9O_4688_MONOMER